AGORA2 Staphylococcus aureus subsp aureus VRS6: genome-scale metabolic model of Staphylococcus aureus subsp aureus VRS6 (version 2.01)
AGORA2 reconstructs the metabolism of human-associated microbes: drafts from KBase/ModelSEED refined with the DEMETER pipeline (Heinken et al. 2023, PMID 36658342).

The model has 1387 reactions, 1157 metabolites and 819 genes. Metabolites by compartment: cytosol 998, extracellular space 159.

Subsystems (reactions, genes):
- Transport, extracellular: 183, 140
- Exchange/demand reaction: 176, 111
- Glycerophospholipid metabolism: 160, 22
- Fatty acid synthesis: 124, 11
- Cell wall biosynthesis: 74, 32
- Nucleotide interconversion: 67, 29
- Glycolysis/gluconeogenesis: 33, 33
- Valine, leucine, and isoleucine metabolism: 31, 25
- Ubiquinone and other terpenoid-quinone biosynthesis: 24, 12
- Arginine and proline metabolism: 24, 25
- Folate metabolism: 24, 18
- Pyrimidine synthesis: 23, 14
- Pyruvate metabolism: 22, 27
- Glycine, serine, alanine, and threonine metabolism: 22, 23
- Citric acid cycle: 21, 21
- Pentose phosphate pathway: 20, 21
- Methionine and cysteine metabolism: 19, 20
- Peptide metabolism: 18, 3
- Histidine metabolism: 17, 16
- Vitamin B2 metabolism: 14, 13
- Aminosugar metabolism: 13, 16
- Reactions with no subsystem: 13, 19
- Thiamine metabolism: 12, 9
- Vitamin B12 metabolism: 11, 3
- CoA synthesis: 11, 10
- Purine synthesis: 11, 12
- Phenylalanine metabolism: 11, 12
- Purine catabolism: 10, 9
- Heme synthesis: 10, 10
- Pyrimidine catabolism: 10, 4
- NAD metabolism: 10, 8
- Tryptophan metabolism: 9, 14
- Fatty acid oxidation: 9, 8
- Lysine metabolism: 8, 8
- Galactose metabolism: 8, 7
- Alanine and aspartate metabolism: 8, 9
- Terpenoid backbone biosynthesis: 8, 5
- Glutamate metabolism: 7, 8
- Glyoxylate and dicarboxylate metabolism: 7, 9
- Glutathione metabolism: 6, 4
- Urea cycle: 6, 7
- Cholesterol metabolism: 6, 5
- Fructose and mannose metabolism: 6, 6
- Propanoate metabolism: 5, 7
- Butanoate metabolism: 5, 4
- Squalene and cholesterol synthesis: 5, 5
- Starch and sucrose metabolism: 5, 3
- Unassigned: 5, 4
- Beta-alanine metabolism: 4, 3
- Drug metabolism: 4, 3
- Nucleotide salvage pathway: 4, 4
- Biotin metabolism: 4, 5
- Pentose and glucuronate interconversions: 3, 3
- Tetrahydrobiopterin metabolism: 3, 2
- Naphthalene degradation: 3, 1
- Inositol phosphate metabolism: 3, 1
- Tyrosine metabolism: 3, 5
- ROS detoxification: 3, 8
- Polycyclic aromatic hydrocarbon degradation: 2, 1
- Vitamin B6 metabolism: 2, 3
- Aminobenzoate degradation: 2, 2
- Methane metabolism: 2, 2
- Oxidative phosphorylation: 2, 5
- tRNA Charging: 2, 2
- Nitrogen metabolism: 2, 1
- Sulfur metabolism: 2, 4
- Benzoate degradation: 1, 1
- Miscellaneous: 1, 0
- Selenoamino acid metabolism: 1, 1
- Biosynthesis of siderophore group nonribosomal peptides: 1, 1
- Lipoate metabolism: 1, 2
- Others: 1, 1